One subsystem of Path2Models BMID000000142664, a genome-scale metabolic model of Chlamydia trachomatis F/SW5: 43 reactions and 11 genes.
The model assigns no subsystems; reactions are grouped by the KEGG pathway of their KEGG reaction, so a group may be only a fragment of its pathway. Arrows are two-way because the pipeline did not curate directions.

- H(+) + NADH(2-) + (2E)-Octadecenoyl-[acp] <-> Octadecanoyl-[acyl-carrier protein] + NAD(+) in the intracellular. R07765 (EC 1.3.1.93), encoded by FSW5_1051.
- H(+) + NADH(2-) + trans-Hexadec-2-enoyl-[acp] <-> NAD(+) + palmitoyl-[acyl-carrier protein] in the intracellular. Hexadecanoyl-[acyl-carrier protein]:malonyl-CoA C-acyltransferase(decarboxylating, oxoacyl- and enoyl-reducing) (EC 1.3.1.9, 2.3.1.86), encoded by FSW5_1051.
- CO(2) + 3-Oxostearoyl-[acp] + holo-[acyl-carrier protein] <-> carboxyacetyl-[acyl-carrier protein] + palmitoyl-[acyl-carrier protein] in the intracellular. R07762 (EC 2.3.1.179, 2.3.1.199, 2.3.1.41), encoded by FSW5_7821.
- H(+) + trans-Hexadec-2-enoyl-[acp] + NADPH <-> NADP(+) + palmitoyl-[acyl-carrier protein] in the intracellular. Hexadecanoyl-[acyl-carrier protein:malonyl-CoA C-acyltransferase(decarboxylating, oxoacyl- and enoyl-reducing and thioester-hydrolysing) (EC 1.3.1.10, 2.3.1.85), encoded by FSW5_1051.
- H(+) + 3-Oxostearoyl-[acp] + NADPH <-> 3-Hydroxyoctadecanoyl-[acp] + NADP(+) in the intracellular. R07763 (EC 1.1.1.100), encoded by FSW5_2391.
- H2O + (2E)-Octadecenoyl-[acp] <-> 3-Hydroxyoctadecanoyl-[acp] in the intracellular. R07764 (EC 4.2.1.134), encoded by FSW5_5421.
- H(+) + 3-oxopalmitoyl-[acyl-carrier protein] + NADPH <-> (3R)-3-Hydroxypalmitoyl-[acyl-carrier protein] + NADP(+) in the intracellular. (3R)-3-Hydroxypalmitoyl-[acyl-carrier-protein]:NADP+ oxidoreductase (EC 1.1.1.100, 2.3.1.85, 2.3.1.86), encoded by FSW5_2391.
- H2O + trans-Hexadec-2-enoyl-[acp] <-> (3R)-3-Hydroxypalmitoyl-[acyl-carrier protein] in the intracellular. (3R)-3-Hydroxypalmitoyl-[acyl-carrier-protein] hydro-lyase (EC 2.3.1.85, 2.3.1.86, 4.2.1.59, 4.2.1.61), encoded by FSW5_5421.
- H(+) + 3-Oxotetradecanoyl-[acp] + NADPH <-> (3R)-3-Hydroxytetradecanoyl-[acyl-carrier protein] + NADP(+) in the intracellular. (3R)-3-Hydroxytetradecanoyl-[acyl-carrier-protein]:NADP+ oxidoreductase (EC 1.1.1.100, 2.3.1.85, 2.3.1.86), encoded by FSW5_2391.
- H2O + trans-Tetradec-2-enoyl-[acp] <-> (3R)-3-Hydroxytetradecanoyl-[acyl-carrier protein] in the intracellular. (3R)-3-Hydroxypalmitoyl-[acyl-carrier-protein] hydro-lyase (EC 2.3.1.85, 2.3.1.86, 4.2.1.59, 4.2.1.61), encoded by FSW5_5421.
- H(+) + 3-Oxododecanoyl-[acp] + NADPH <-> (R)-3-Hydroxydodecanoyl-[acp] + NADP(+) in the intracellular. (3R)-3-Hydroxydodecanoyl-[acyl-carrier-protein]:NADP+ oxidoreductase (EC 1.1.1.100, 2.3.1.85, 2.3.1.86), encoded by FSW5_2391.
- H2O + trans-Dodec-2-enoyl-[acp] <-> (R)-3-Hydroxydodecanoyl-[acp] in the intracellular. (3R)-3-Hydroxybutanoyl-[acyl-carrier-protein] hydro-lyase (EC 2.3.1.85, 2.3.1.86, 4.2.1.58, 4.2.1.59, 4.2.1.60, 4.2.1.61), encoded by FSW5_5421.
- H(+) + 3-Oxodecanoyl-[acp] + NADPH <-> (3R)-3-Hydroxydecanoyl-[acyl-carrier protein] + NADP(+) in the intracellular. (3R)-3-Hydroxydecanoyl-[acyl-carrier-protein]:NADP+ oxidoreductase (EC 1.1.1.100, 2.3.1.85, 2.3.1.86), encoded by FSW5_2391.
- H2O + trans-Dec-2-enoyl-[acp] <-> (3R)-3-Hydroxydecanoyl-[acyl-carrier protein] in the intracellular. (3R)-3-Hydroxybutanoyl-[acyl-carrier-protein] hydro-lyase (EC 2.3.1.85, 2.3.1.86, 4.2.1.58, 4.2.1.59, 4.2.1.60, 4.2.1.61), encoded by FSW5_5421.
- H(+) + 3-Oxooctanoyl-[acp] + NADPH <-> (3R)-3-Hydroxyoctanoyl-[acyl-carrier protein] + NADP(+) in the intracellular. (3R)-3-Hydroxyoctanoyl-[acyl-carrier-protein]:NADP+ oxidoreductase (EC 1.1.1.100, 2.3.1.85, 2.3.1.86), encoded by FSW5_2391.
- H2O + trans-Oct-2-enoyl-[acp] <-> (3R)-3-Hydroxyoctanoyl-[acyl-carrier protein] in the intracellular. (3R)-3-Hydroxybutanoyl-[acyl-carrier-protein] hydro-lyase (EC 2.3.1.85, 2.3.1.86, 4.2.1.58, 4.2.1.59, 4.2.1.61), encoded by FSW5_5421.
- H(+) + 3-Oxohexanoyl-[acp] + NADPH <-> (R)-3-Hydroxyhexanoyl-[acp] + NADP(+) in the intracellular. (3R)-3-Hydroxyhexanoyl-[acyl-carrier-protein]:NADP+ oxidoreductase (EC 1.1.1.100, 2.3.1.85, 2.3.1.86), encoded by FSW5_2391.
- H2O + trans-Hex-2-enoyl-[acp] <-> (R)-3-Hydroxyhexanoyl-[acp] in the intracellular. (3R)-3-Hydroxybutanoyl-[acyl-carrier-protein] hydro-lyase (EC 2.3.1.85, 2.3.1.86, 4.2.1.58, 4.2.1.59), encoded by FSW5_5421.
- H(+) + acetoacetyl-[acyl-carrier protein] + NADPH <-> NADP(+) + (3R)-3-Hydroxybutanoyl-[acyl-carrier protein] in the intracellular. (3R)-3-Hydroxybutanoyl-[acyl-carrier protein]:NADP+ oxidoreductase (EC 1.1.1.100, 2.3.1.85, 2.3.1.86), encoded by FSW5_2391.
- H2O + But-2-enoyl-[acyl-carrier protein] <-> (3R)-3-Hydroxybutanoyl-[acyl-carrier protein] in the intracellular. (3R)-3-Hydroxybutanoyl-[acyl-carrier-protein] hydro-lyase (EC 4.2.1.58, 4.2.1.59), encoded by FSW5_5421.
- H(+) + trans-Tetradec-2-enoyl-[acp] + NADPH <-> NADP(+) + myristoyl-[acyl-carrier protein] in the intracellular. Tetradecanoyl-[acyl-carrier protein]:malonyl-CoA C-acyltransferase(decarboxylating, oxoacyl- and enoyl-reducing and thioester-hydrolysing) (EC 1.3.1.10, 2.3.1.85), encoded by FSW5_1051.
- CO(2) + 3-oxopalmitoyl-[acyl-carrier protein] + holo-[acyl-carrier protein] <-> carboxyacetyl-[acyl-carrier protein] + myristoyl-[acyl-carrier protein] in the intracellular. Tetradecanoyl-[acyl-carrier protein]:malonyl-[acyl-carrier-protein] C-acyltransferase (decarboxylating) (EC 2.3.1.179, 2.3.1.180, 2.3.1.41, 2.3.1.85, 2.3.1.86), encoded by FSW5_7821.
- acetyl-[acyl-carrier protein] + carboxyacetyl-[acyl-carrier protein] <-> acetoacetyl-[acyl-carrier protein] + CO(2) + holo-[acyl-carrier protein] in the intracellular. Acyl-[acyl-carrier-protein]:malonyl-[acyl-carrier-protein] C-acyltransferase (decarboxylating) (EC 2.3.1.179, 2.3.1.180, 2.3.1.41, 2.3.1.85, 2.3.1.86), encoded by FSW5_2411 or FSW5_7821.
- CoA + acetyl-[acyl-carrier protein] <-> acetyl-CoA(4-) + holo-[acyl-carrier protein] in the intracellular. acetyl-CoA:[acyl-carrier-protein] S-acetyltransferase (EC 2.3.1.179, 2.3.1.180, 2.3.1.38, 2.3.1.41, 2.3.1.85, 2.3.1.86), encoded by FSW5_2411 or MetaCyc_GJU4_863_MONOMER.
- CO(2) + 3-Oxotetradecanoyl-[acp] + holo-[acyl-carrier protein] <-> carboxyacetyl-[acyl-carrier protein] + a dodecanoyl-[acp] in the intracellular. dodecanoyl-[acyl-carrier-protein]:malonyl-[acyl-carrier-protein] C-acyltransferase (decarboxylating) (EC 2.3.1.179, 2.3.1.180, 2.3.1.41, 2.3.1.85, 2.3.1.86), encoded by FSW5_7821.
- H(+) + NADH(2-) + trans-Dodec-2-enoyl-[acp] <-> a dodecanoyl-[acp] + NAD(+) in the intracellular. Dodecanoyl-[acyl-carrier protein]:malonyl-CoA C-acyltransferase(decarboxylating, oxoacyl- and enoyl-reducing) (EC 1.3.1.9, 2.3.1.86), encoded by FSW5_1051.
- H(+) + trans-Dodec-2-enoyl-[acp] + NADPH <-> NADP(+) + a dodecanoyl-[acp] in the intracellular. Dodecanoyl-[acyl-carrier protein]: malonyl-CoA C-acyltransferase(decarboxylating, oxoacyl- and enoyl-reducing and thioester-hydrolysing) (EC 1.3.1.10, 2.3.1.85), encoded by FSW5_1051.
- H2O + a dodecanoyl-[acp] <-> H(+) + laurate + holo-[acyl-carrier protein] in the intracellular. Dodecanoyl-[acyl-carrier-protein] hydrolase (EC 3.1.2.14, 3.1.2.21), no gene assigned.
- CO(2) + 3-Oxododecanoyl-[acp] + holo-[acyl-carrier protein] <-> decanoyl-[acyl-carrier protein] + carboxyacetyl-[acyl-carrier protein] in the intracellular. Decanoyl-[acyl-carrier protein]:malonyl-[acyl-carrier-protein] C-acyltransferase (decarboxylating) (EC 2.3.1.179, 2.3.1.180, 2.3.1.41, 2.3.1.85, 2.3.1.86), encoded by FSW5_7821.
- H(+) + NADH(2-) + trans-Dec-2-enoyl-[acp] <-> decanoyl-[acyl-carrier protein] + NAD(+) in the intracellular. Decanoyl-[acyl-carrier protein]:malonyl-CoA C-acyltransferase(decarboxylating, oxoacyl- and enoyl-reducing) (EC 1.3.1.9, 2.3.1.86), encoded by FSW5_1051.
- H(+) + trans-Dec-2-enoyl-[acp] + NADPH <-> decanoyl-[acyl-carrier protein] + NADP(+) in the intracellular. Decanoyl-[acyl-carrier protein]:malonyl-CoA C-acyltransferase(decarboxylating, oxoacyl- and enoyl-reducing and thioester-hydrolysing) (EC 1.3.1.10, 2.3.1.85), encoded by FSW5_1051.
- H(+) + trans-Oct-2-enoyl-[acp] + NADPH <-> NADP(+) + octanoyl-[acyl-carrier protein] in the intracellular. Octanoyl-[acyl-carrier protein]:malonyl-CoA C-acyltransferase(decarboxylating, oxoacyl- and enoyl-reducing and thioester-hydrolysing) (EC 1.3.1.10, 2.3.1.85), encoded by FSW5_1051.
- H(+) + trans-Hex-2-enoyl-[acp] + NADPH <-> Hexanoyl-[acp] + NADP(+) in the intracellular. Hexanoyl-[acyl-carrier protein]:oxoacyl- and enoyl-reducing and thioester-hydrolysing) (EC 1.3.1.10, 2.3.1.85), encoded by FSW5_1051.
- CO(2) + 3-Oxooctanoyl-[acp] + holo-[acyl-carrier protein] <-> carboxyacetyl-[acyl-carrier protein] + Hexanoyl-[acp] in the intracellular. hexanoyl-[acyl-carrier protein]:malonyl-[acyl-carrier-protein] C-acyltransferase (decarboxylating) (EC 2.3.1.179, 2.3.1.180, 2.3.1.41, 2.3.1.85, 2.3.1.86), encoded by FSW5_7821.
- H(+) + NADH(2-) + trans-Hex-2-enoyl-[acp] <-> Hexanoyl-[acp] + NAD(+) in the intracellular. Hexanoyl-[acyl-carrier protein]:malonyl-CoA C-acyltransferase(decarboxylating, oxoacyl- and enoyl-reducing) (EC 1.3.1.9, 2.3.1.86), encoded by FSW5_1051.
- H(+) + NADH(2-) + trans-Tetradec-2-enoyl-[acp] <-> myristoyl-[acyl-carrier protein] + NAD(+) in the intracellular. Tetradecanoyl-[acyl-carrier protein]:malonyl-CoA C-acyltransferase(decarboxylating, oxoacyl- and enoyl-reducing) (EC 1.3.1.9, 2.3.1.86), encoded by FSW5_1051.
- H(+) + NADH(2-) + trans-Oct-2-enoyl-[acp] <-> NAD(+) + octanoyl-[acyl-carrier protein] in the intracellular. Octanoyl-[acyl-carrier protein]:malonyl-CoA C-acyltransferase(decarboxylating, oxoacyl- and enoyl-reducing) (EC 1.3.1.9, 2.3.1.86), encoded by FSW5_1051.
- H(+) + NADH(2-) + But-2-enoyl-[acyl-carrier protein] <-> Butyryl-[acp] + NAD(+) in the intracellular. Butyryl-[acyl-carrier protein]:malonyl-CoA C-acyltransferase(decarboxylating, oxoacyl- and enoyl-reducing) (EC 1.3.1.9, 2.3.1.86), encoded by FSW5_1051.
- CO(2) + 3-Oxohexanoyl-[acp] + holo-[acyl-carrier protein] <-> carboxyacetyl-[acyl-carrier protein] + Butyryl-[acp] in the intracellular. butyryl-[acyl-carrier protein]:malonyl-[acyl-carrier-protein] C-acyltransferase (decarboxylating) (EC 2.3.1.179, 2.3.1.180, 2.3.1.41, 2.3.1.85, 2.3.1.86), encoded by FSW5_7821.
- H(+) + But-2-enoyl-[acyl-carrier protein] + NADPH <-> Butyryl-[acp] + NADP(+) in the intracellular. Butyryl-[acyl-carrier protein]:malonyl-CoA C-acyltransferase(decarboxylating, oxoacyl- and enoyl-reducing and thioester-hydrolysing) (EC 1.3.1.10), encoded by FSW5_1051.
- CO(2) + 3-Oxodecanoyl-[acp] + holo-[acyl-carrier protein] <-> carboxyacetyl-[acyl-carrier protein] + octanoyl-[acyl-carrier protein] in the intracellular. Octanoyl-[acyl-carrier protein]:malonyl-[acyl-carrier-protein] C-acyltransferase (decarboxylating) (EC 2.3.1.179, 2.3.1.180, 2.3.1.41, 2.3.1.85, 2.3.1.86), encoded by FSW5_7821.
- CoA + carboxyacetyl-[acyl-carrier protein] <-> malonyl-CoA(5-) + holo-[acyl-carrier protein] in the intracellular. Malonyl-CoA:[acyl-carrier-protein] S-malonyltransferase (EC 2.3.1.0, 2.3.1.39, 2.3.1.85, 2.3.1.86), encoded by FSW5_2401.
- H(+) + malonyl-CoA(5-) + ADP + phosphate <-> acetyl-CoA(4-) + ATP + bicarbonate in the intracellular. Acetyl-CoA:carbon-dioxide ligase (ADP-forming) (EC 6.4.1.2), encoded by FSW5_1241 or FSW5_1251 or FSW5_2671 or FSW5_2951.

Genes: FSW5_1051, FSW5_5421, FSW5_7821, FSW5_2391, FSW5_2411, MetaCyc_GJU4_863_MONOMER, FSW5_2401, FSW5_1241, FSW5_1251, FSW5_2671, FSW5_2951

Subsystem: Fatty acid biosynthesis